TorientalisShintoku (maureencarey/paradigm): Phosphoglycerolipid metabolism
Organism: an organism or community that the file does not name
3 reactions.
The model file names no subsystems; reactions are grouped by the subsystem or pathway that their identifiers have in BiGG, VMH, KEGG or MetaCyc, so a group may be only a fragment of its pathway.

1. 1-9-Octadecenoyl-sn-glycerol-3-phosphate O-acyltransferase (16:1(9Z)) (ACP Substrate)
   1-octadec-9-enoyl-sn-glycerol 3-phosphate + Cis-hexadec-9-enoyl-[acyl-carrier protein] (n-C16:1) -> Acyl carrier protein + 1-(9Z)-octadecenoyl,2-(9Z)-hexadecenoyl-sn-glycerol 3-phosphate  (cytosol)

2. 1-9-Octadecenoyl-sn-glycerol-3-phosphate O-acyltransferase (16:0) (ACP Substrate)
   1-octadec-9-enoyl-sn-glycerol 3-phosphate + Palmitoyl-ACP (n-C16:0ACP) -> Acyl carrier protein + 1-(9Z)-octadecenoyl,2-hexadecanoyl-sn-glycerol 3-phosphate  (cytosol)

3. CDP-diacylglycerol synthase (18:1(9Z)/16:0)
   CTP + H+ + 1-(9Z)-octadecenoyl,2-hexadecanoyl-sn-glycerol 3-phosphate -> CDP-1-(11Z)-octadecenoyl,2-hexadecanoyl-sn-glycerol + Diphosphate  (cytosol)